DNA replication - Neisseria meningitidis NZ-05/33 (serogroup B)
KEGG pathway nmz03030
Organism: Neisseria meningitidis NZ-05/33 (serogroup B) (Prokaryotes > Bacteria > Betaproteobacteria > Neisseria)
Projected from a reference pathway through KEGG orthologs, so not all of it need apply to this organism.
Class: Genetic Information Processing > Replication and repair

[Genes]
  NMBNZ0533_1431: exonuclease, DNA polymerase III, epsilon subunit [K02342; EC 2.7.7.7]
  dnaQ (NMBNZ0533_1489): DNA polymerase III, epsilon subunit [K02342; EC 2.7.7.7]
  dnaE (NMBNZ0533_0497): DNA polymerase III, alpha subunit [K02337; EC 2.7.7.7]
  dnaX (NMBNZ0533_1422): DNA polymerase III, subunits gamma and tau [K02343; EC 2.7.7.7]
  holB (NMBNZ0533_0820): DNA polymerase III, delta' subunit [K02341; EC 2.7.7.7]
  holA (NMBNZ0533_0754): DNA polymerase III, delta subunit [K02340; EC 2.7.7.7]
  holC (NMBNZ0533_1541): DNA polymerase III, chi subunit [K02339; EC 2.7.7.7]
  dnaN (NMBNZ0533_0428): DNA polymerase III, beta subunit [K02338; EC 2.7.7.7]
  dnaB (NMBNZ0533_0935): replicative DNA helicase [K02314; EC 5.6.2.3]
  dnaG (NMBNZ0533_1514): DNA primase [K02316; EC 2.7.7.101]
  ssb (NMBNZ0533_1440): single-strand binding protein [K03111]
  rnhA (NMBNZ0533_1595): ribonuclease HI [K03469; EC 3.1.26.4]
  rnhB (NMBNZ0533_0197): ribonuclease HII [K03470; EC 3.1.26.4]
  polA (NMBNZ0533_0341): DNA polymerase I [K02335; EC 2.7.7.7]
  NMBNZ0533_0712: DNA ligase, NAD-dependent [K01972; EC 6.5.1.2]
